# Pentose phosphate pathway - Xanthomonas citri pv. fuscans
KEGG pathway xfu00030
Organism: Xanthomonas citri pv. fuscans (Prokaryotes > Bacteria > other Gammaproteobacteria > Xanthomonas)
Genes are placed on KEGG's reference pathway by orthology. The organism may not use every step.
Class: Metabolism > Carbohydrate metabolism

[Pentose phosphate pathway (Pentose phosphate cycle) (module M00004, complete in this genome)]
Step 1: beta-D-Glucose 6-phosphate => D-Glucono-1,5-lactone 6-phosphate. beta-D-Glucose 6-phosphate + NADP+ <=> D-Glucono-1,5-lactone 6-phosphate + NADPH + H+ (R02736, EC 1.1.1.363, 1.1.1.49). Catalysed by glucose-6-phosphate 1-dehydrogenase: XFF4834R_chr21760, XFF4834R_chr39490. Alternatively: beta-D-Glucose 6-phosphate + NAD+ <=> D-Glucono-1,5-lactone 6-phosphate + NADH + H+ (R10907, EC 1.1.1.363). Catalysed by glucose-6-phosphate 1-dehydrogenase: XFF4834R_chr21760, XFF4834R_chr39490.
Step 2: D-Glucono-1,5-lactone 6-phosphate => 6-Phospho-D-gluconate. D-Glucono-1,5-lactone 6-phosphate + H2O <=> 6-Phospho-D-gluconate (R02035, EC 3.1.1.31). Catalysed by 6-phosphogluconolactonase: XFF4834R_chr21740.
Step 3: 6-Phospho-D-gluconate => D-Ribulose 5-phosphate. 6-Phospho-D-gluconate + NADP+ <=> D-Ribulose 5-phosphate + CO2 + NADPH + H+ (R01528, EC 1.1.1.44). Catalysed by 6-phosphogluconate dehydrogenase: XFF4834R_chr06890. Alternatively: 6-Phospho-D-gluconate + NAD+ <=> D-Ribulose 5-phosphate + CO2 + NADH + H+ (R10221, EC 1.1.1.343). Catalysed by 6-phosphogluconate dehydrogenase: XFF4834R_chr06890.
Step 4: D-Ribulose 5-phosphate <=> D-Xylulose 5-phosphate (R01529, EC 5.1.3.1). Catalysed by ribulose-phosphate 3-epimerase: XFF4834R_chr04620.
Step 5: From the product of step 3: D-Ribulose 5-phosphate <=> D-Ribose 5-phosphate. D-Ribose 5-phosphate <=> D-Ribulose 5-phosphate (R01056, EC 5.3.1.6). Catalysed by ribose 5-phosphate isomerase A: rpiA (XFF4834R_chr12330); ribose 5-phosphate isomerase B: XFF4834R_chr00830.
Step 6: D-Ribose 5-phosphate + D-Xylulose 5-phosphate <=> Sedoheptulose 7-phosphate + D-Glyceraldehyde 3-phosphate. Sedoheptulose 7-phosphate + D-Glyceraldehyde 3-phosphate <=> D-Ribose 5-phosphate + D-Xylulose 5-phosphate (R01641, EC 2.2.1.1). Catalysed by transketolase: tktA (XFF4834R_chr12790).
Step 7: Sedoheptulose 7-phosphate + D-Glyceraldehyde 3-phosphate <=> D-Erythrose 4-phosphate + D-Fructose 6-phosphate (R08575, EC 2.2.1.2). Catalysed by transaldolase: talB (XFF4834R_chr09090).
Step 8: D-Erythrose 4-phosphate + D-Xylulose 5-phosphate <=> D-Fructose 6-phosphate + D-Glyceraldehyde 3-phosphate. D-Fructose 6-phosphate + D-Glyceraldehyde 3-phosphate <=> D-Erythrose 4-phosphate + D-Xylulose 5-phosphate (R01067, EC 2.2.1.1). Catalysed by transketolase: tktA.
Step 9: D-Fructose 6-phosphate <=> alpha-D-Glucose 6-phosphate. alpha-D-Glucose 6-phosphate <=> D-Fructose 6-phosphate (R13199, EC 5.3.1.9). Catalysed by glucose-6-phosphate isomerase: XFF4834R_chr19180.
Step 10: alpha-D-Glucose 6-phosphate <=> beta-D-Glucose 6-phosphate (R02739, EC 5.3.1.9). Catalysed by glucose-6-phosphate isomerase: XFF4834R_chr19180.

[Entner-Doudoroff pathway, glucose-6P => glyceraldehyde-3P + pyruvate (module M00008, complete in this genome)]
Step 1: beta-D-Glucose 6-phosphate => D-Glucono-1,5-lactone 6-phosphate. Reaction R02736 (XFF4834R_chr21760, XFF4834R_chr39490), as in step 1 of module M00004.
Step 2: D-Glucono-1,5-lactone 6-phosphate => 6-Phospho-D-gluconate. Reaction R02035 (XFF4834R_chr21740), as in step 2 of module M00004.
Step 3: 6-Phospho-D-gluconate => 2-Dehydro-3-deoxy-6-phospho-D-gluconate. 6-Phospho-D-gluconate <=> 2-Dehydro-3-deoxy-6-phospho-D-gluconate + H2O (R02036, EC 4.2.1.12). Catalysed by phosphogluconate dehydratase: edd (XFF4834R_chr21730).
Step 4: 2-Dehydro-3-deoxy-6-phospho-D-gluconate <=> D-Glyceraldehyde 3-phosphate + Pyruvate (R05605, EC 4.1.2.14). Catalysed by 2-dehydro-3-deoxyphosphogluconate aldolase / (4S)-4-hydroxy-2-oxoglutarate aldolase: XFF4834R_chr21720.

[Further reactions]
D-Fructose 6-phosphate => D-Fructose 1,6-bisphosphate. ATP + D-Fructose 6-phosphate <=> ADP + D-Fructose 1,6-bisphosphate (R00756, EC 2.7.1.11). Catalysed by ATP-dependent phosphofructokinase / diphosphate-dependent phosphofructokinase: pfkA (XFF4834R_chr12090).
D-Fructose 1,6-bisphosphate <=> D-Glyceraldehyde 3-phosphate. D-Fructose 1,6-bisphosphate <=> Glycerone phosphate + D-Glyceraldehyde 3-phosphate (R01068, EC 4.1.2.13). Catalysed by fructose-bisphosphate aldolase, class I: XFF4834R_chr13050.
D-Ribose 5-phosphate <=> 5-Phospho-alpha-D-ribose 1-diphosphate. ATP + D-Ribose 5-phosphate <=> AMP + 5-Phospho-alpha-D-ribose 1-diphosphate (R01049, EC 2.7.6.1). Catalysed by ribose-phosphate pyrophosphokinase: prsA (XFF4834R_chr09560).
2-Dehydro-3-deoxy-D-gluconate => 2-Dehydro-3-deoxy-6-phospho-D-gluconate. ATP + 2-Dehydro-3-deoxy-D-gluconate <=> ADP + 2-Dehydro-3-deoxy-6-phospho-D-gluconate (R01541, EC 2.7.1.45). Catalysed by 2-dehydro-3-deoxygluconokinase: kdgK (XFF4834R_chr01110).
D-Fructose 6-phosphate <=> D-Fructose 1,6-bisphosphate. Diphosphate + D-Fructose 6-phosphate <=> Orthophosphate + D-Fructose 1,6-bisphosphate (R00764, EC 2.7.1.90). Catalysed by ATP-dependent phosphofructokinase / diphosphate-dependent phosphofructokinase: pfkA.
D-Fructose 1,6-bisphosphate => D-Fructose 6-phosphate. D-Fructose 1,6-bisphosphate + H2O <=> D-Fructose 6-phosphate + Orthophosphate (R00762, EC 3.1.3.11). Catalysed by fructose-1,6-bisphosphatase I: XFF4834R_chr01300.
alpha-D-Glucose 6-phosphate <=> beta-D-Fructose 6-phosphate (R02740, EC 5.3.1.9). Catalysed by glucose-6-phosphate isomerase: XFF4834R_chr19180.
D-Gluconic acid => 6-Phospho-D-gluconate. ATP + D-Gluconic acid <=> ADP + 6-Phospho-D-gluconate (R01737, EC 2.7.1.12). Catalysed by gluconokinase: XFF4834R_chr40680.
D-Gluconic acid <=> 2-Keto-D-gluconic acid. D-Gluconic acid + NADP+ <=> 2-Keto-D-gluconic acid + NADPH + H+ (R01739, EC 1.1.1.215). Catalysed by glyoxylate/hydroxypyruvate/2-ketogluconate reductase: ghrB (XFF4834R_chr27210).
D-Glucono-1,5-lactone => D-Gluconic acid. D-Glucono-1,5-lactone + H2O <=> D-Gluconic acid (R01519, EC 3.1.1.17). Catalysed by gluconolactonase: XFF4834R_chr05430, XFF4834R_chr41210.
D-Ribose <=> D-Ribose 5-phosphate. ATP + D-Ribose <=> ADP + D-Ribose 5-phosphate (R01051, EC 2.7.1.15). Catalysed by ribokinase: XFF4834R_chr08240, XFF4834R_chr15500.
alpha-D-Ribose 1-phosphate <=> D-Ribose 5-phosphate (R01057, EC 5.4.2.2). Catalysed by phosphomannomutase / phosphoglucomutase: xanA (XFF4834R_chr34730), XFF4834R_chr38000.
Deoxyribose <=> 2-Deoxy-D-ribose 5-phosphate. 2-Deoxy-D-ribose 5-phosphate + ADP <=> Deoxyribose + ATP (R02750, EC 2.7.1.15). Catalysed by ribokinase: XFF4834R_chr08240, XFF4834R_chr15500.
D-Glucose => D-Glucono-1,5-lactone. D-Glucose + Ubiquinone <=> D-Glucono-1,5-lactone + Ubiquinol (R06620, EC 1.1.5.2). Catalysed by quinoprotein glucose dehydrogenase: XFF4834R_chr14150, XFF4834R_chr28740.

[Modules complete in this genome]
Glucuronate degradation, glucuronate => pyruvate + glyceraldehyde-3P (M00061)
Pentose phosphate pathway (Pentose phosphate cycle) (M00004)
PRPP biosynthesis, ribose-5P => PRPP (M00005)
Pentose phosphate pathway, oxidative phase, glucose-6P => ribulose-5P (M00006)
Pentose phosphate pathway, non-oxidative phase, fructose-6P => ribose-5P (M00007)
Entner-Doudoroff pathway, glucose-6P => glyceraldehyde-3P + pyruvate (M00008)
